Cardiolipin Biosynthesis CL(18:2(9Z,12Z)/18:4(6Z,9Z,12Z,15Z)/20:3(11Z,14Z,17Z)/16:1(9Z)) (SMP0325918, PW331606)

Organism: Mus musculus
Category: Metabolite Pathway / Metabolic
Propagated by homology from PW245601

Summary:
Cardiolipin (CL) is an important component of the inner mitochondrial membrane where it constitutes about 20% of the total lipid composition. It is essential for the optimal function of numerous enzymes that are involved in mitochondrial energy metabolism (Wikipedia). Cardiolipin biosynthesis occurs mainly in the mitochondria, but there also exists an alternative synthesis route for CDP-diacylglycerol that takes place in the endoplasmic reticulum. This second route may supplement this pathway. All membrane-localized enzymes are coloured dark green in the image. First, dihydroxyacetone phosphate (or glycerone phosphate) from glycolysis is used by the cytosolic enzyme glycerol-3-phosphate dehydrogenase [NAD(+)] to synthesize sn-glycerol 3-phosphate. Second, the mitochondrial outer membrane enzyme glycerol-3-phosphate acyltransferase esterifies an acyl-group to the sn-1 position of sn-glycerol 3-phosphate to form 1-acyl-sn-glycerol 3-phosphate (lysophosphatidic acid or LPA). Third, the enzyme 1-acyl-sn-glycerol-3-phosphate acyltransferase converts LPA into phosphatidic acid (PA or 1,2-diacyl-sn-glycerol 3-phosphate) by esterifying an acyl-group to the sn-2 position of the glycerol backbone. PA is then transferred to the inner mitochondrial membrane to continue cardiolipin synthesis. Fourth, magnesium-dependent phosphatidate cytidylyltransferase catalyzes the conversion of PA into CDP-diacylglycerol. Fifth, CDP-diacylglycerol--glycerol-3-phosphate 3-phosphatidyltransferase synthesizes phosphatidylglycerophosphate (PGP). Sixth, phosphatidylglycerophosphatase and protein-tyrosine phosphatase dephosphorylates PGP to form phosphatidylglycerol (PG). Last, cardiolipin synthase catalyzes the synthesis of cardiolipin by transferring a phosphatidyl group from a second CDP-diacylglycerol to PG. It requires a divalent metal cation cofactor.

Proteins:
Glycerol-3-phosphate dehydrogenase [NAD(+)], cytoplasmic (Gpd1, P13707); Glycerol-3-phosphate dehydrogenase [NAD(+)], cytoplasmic (Gpd1, Q5DTS5); 1-Acyl-sn-glycerol-3-phosphate acyltransferase epsilon (Agpat5, Q9D1E8); 1-acyl-sn-glycerol-3-phosphate acyltransferase epsilon (Agpat5, Q8CGN6); Phosphatidate cytidylyltransferase 2 (Cds2, Q99L43); Phosphatidate cytidylyltransferase 2 (Cds2, Q6NSU1); CDP-diacylglycerol--glycerol-3-phosphate 3-phosphatidyltransferase, mitochondrial (Pgs1, Q8BHF7); CDP-diacylglycerol--glycerol-3-phosphate 3-phosphatidyltransferase, mitochondrial (Pgs1, Q8R4R7); Phosphatidylglycerophosphatase and protein-tyrosine phosphatase 1 (Ptpmt1, Q66GT5); Phosphatidylglycerophosphatase and protein-tyrosine phosphatase 1 (Ptpmt1, Q9D622); Glycerol-3-phosphate acyltransferase; Cardiolipin synthase

Genes in the diagram:
Gpam, Crls1

Metabolites:
Coenzyme A; Cytidine monophosphate; Cytidine triphosphate; Dihydroxyacetone phosphate; Glycerol 3-phosphate; Hydrogen Ion; Linoleoyl-CoA; LysoPA(18:2(9Z,12Z)/0:0); NAD; NADH; PA(18:2(9Z,12Z)/18:4(6Z,9Z,12Z,15Z)); PG(16:0/16:0); Phosphate; Pyrophosphate; Stearidonoyl-CoA; Water

Reactions among these elements:
1. Dihydroxyacetone phosphate + NADH => Glycerol 3-phosphate + NAD; enzyme: Glycerol-3-phosphate dehydrogenase [NAD(+)], cytoplasmic (Gpd1)
2. Linoleoyl-CoA + Glycerol 3-phosphate => Coenzyme A + LysoPA(18:2(9Z,12Z)/0:0); enzyme: Glycerol-3-phosphate acyltransferase (Gpam), glycerol-3-phosphate acyltransferase
3. LysoPA(18:2(9Z,12Z)/0:0) + Stearidonoyl-CoA => Coenzyme A + PA(18:2(9Z,12Z)/18:4(6Z,9Z,12Z,15Z)); enzyme: 1-Acyl-sn-glycerol-3-phosphate acyltransferase epsilon

References:
PMID 3027100, PMID 3755721, PMID 3015943, PMID 1721057, PMID 16682971, PMID 16141072